One subsystem of KBase model GCF_000830885.1, a genome-scale metabolic model of Dehalococcoides mccartyi CG5: 8 reactions and 6 genes.
The model file names no subsystems; reactions are grouped by the subsystem or pathway that their identifiers have in BiGG, VMH, KEGG or MetaCyc, so a group may be only a fragment of its pathway.

1. acetyl-CoA:3-methyl-2-oxobutanoate C-acetyltransferase (thioester-hydrolysing, carboxymethyl-forming), EC 2.3.3.13, 4.1.3.12
   H2O + Acetyl-CoA + 3-Methyl-2-oxobutanoate → CoA + H+ + 2-Isopropylmalate  (cytosol)
   Genes: X794_RS03565
   KEGG R01213

2. 2-Isopropylmalate hydro-lyase, EC 4.2.1.33
   2-Isopropylmalate ⇌ H2O + 2-Isopropylmaleate  (cytosol)
   Genes: X794_RS03550 or X794_RS03555 or (X794_RS03550 and X794_RS03555)
   KEGG R03968

3. 3-Isopropylmalate hydro-lyase, EC 4.2.1.33
   3-Isopropylmalate ⇌ H2O + 2-Isopropylmaleate  (cytosol)
   Genes: X794_RS03550 or X794_RS03555 or (X794_RS03550 and X794_RS03555)
   KEGG R04001

4. (S)-2-Aceto-2-hydroxybutanoate:NADP+ oxidoreductase (isomerizing), EC 1.1.1.86, 5.4.99.3
   2-Aceto-2-hydroxybutanoate ⇌ (R)-3-Hydroxy-3-methyl-2-oxopentanoate  (cytosol)
   Genes: X794_RS03570
   KEGG R05069

5. (R)-2,3-Dihydroxy-3-methylpentanoate:NADP+ oxidoreductase (isomerizing), EC 1.1.1.86
   NADP + 2,3-Dihydroxy-3-methylvalerate ⇌ NADPH + H+ + (R)-3-Hydroxy-3-methyl-2-oxopentanoate  (cytosol)
   Genes: X794_RS03570
   KEGG R05068

6. 3-Isopropylmalate:NAD+ oxidoreductase, EC 1.1.1.85
   NAD + 3-Isopropylmalate ⇌ NADH + H+ + 2-isopropyl-3-oxosuccinate  (cytosol)
   Genes: X794_RS03545
   KEGG R04426

7. (R)-2,3-Dihydroxy-3-methylpentanoate hydro-lyase, EC 4.2.1.9
   2,3-Dihydroxy-3-methylvalerate → H2O + 3MOP  (cytosol)
   Genes: X794_RS03585
   KEGG R05070

8. (R)-2,3-Dihydroxy-3-methylbutanoate:NADP+ oxidoreductase (isomerizing), EC 1.1.1.86
   NADP + 2,3-Dihydroxy-isovalerate ⇌ NADPH + H+ + 2-Oxo-3-hydroxyisovalerate  (cytosol)
   Genes: X794_RS03570
   KEGG R04440

Genes: X794_RS03565, X794_RS03570, X794_RS03550, X794_RS03555, X794_RS03545, X794_RS03585

Subsystem: Valine, leucine and isoleucine biosynthesis